Model Exported from COBRA Toolbox (emilpaulitz/PCM), a genome-scale metabolic model of an organism or community that the file does not name: subsystems with one or two reactions

THF recycling
- Adenosine 5-triphosphate + Formate + 5,6,7,8-Tetrahydrofolate → Adenosine 5-diphosphate + Orthophosphate + 10-Formyltetrahydrofolate in the chloroplast. For-THF ligase (EC 6.3.4.3), no gene assigned.

PRPP synthesis
- Adenosine 5-triphosphate + D-Ribose 5-phosphate → Adenosine 5-monophosphate + H+, proton + 5-Phosphoribosyl 1-pyrophosphate in the chloroplast. R5P diphosphokinase (EC 2.7.6.1), encoded by ATN13_1G19670 or ATN13_1G39080 or ATN13_2G34480 or ATN13_2G43650.

pyruvate decarboxylation
- (R)-N6-lipoyl-L-lysyl-[protein] + 2-(alpha-Hydroxyethyl)thiamine diphosphate → ThPP, Thiamine pyrophosphate + (R)-N6-(S8-acetyldihydrolipoyl)-L-lysine residue in the chloroplast. Pyr dehydrogenase (EC 1.2.4.1), encoded by ATN13_1G10090 or ATN13_1G36980 or ATN13_2G33690.
- CoA + (R)-N6-(S8-acetyldihydrolipoyl)-L-lysine residue ⇌ [FA0705] CoA 2:0 [Acetyl coenzyme A] + (R)-N6-dihydrolipoyl-L-lysyl-(protein) in the chloroplast. DHL acetyltransferase (EC 2.3.1.12), encoded by ATN13_1G40710 or ATN13_3G34850.

lysophosphatidic acid synthesis, chloroplast
- sn-Glycerol 3-phosphate [chloroplast] + [FA0706] 16:0-acp [Hexadecanoyl-[acyl-carrier-protein]] [chloroplast] → holo-[acyl-carrier-protein] [chloroplast] + [GP1005] LPA(16:0/0:0) [chloroplastMembrane]. glycerol 3-phosphate acyltransferase (EC 2.3.1.15), encoded by ATN13_1G38880. PMID 16774646.
- sn-Glycerol 3-phosphate [chloroplast] + [FA0706] 18:1(9Z)-acp [Oleoyl-(acyl-carrier-protein)] [chloroplast] → holo-[acyl-carrier-protein] [chloroplast] + [GP1005] LPA(18:1(9Z)/0:0), prokaryotic [chloroplastMembrane]. glycerol 3-phosphate acyltransferase (EC 2.3.1.15), encoded by ATN13_1G38880. PMID 16774646.

phosphatidic acid synthesis, chloroplast
- [FA0706] 16:0-acp [Hexadecanoyl-[acyl-carrier-protein]] [chloroplast] + [GP1005] LPA(16:0/0:0) [chloroplastMembrane] → holo-[acyl-carrier-protein] [chloroplast] + [GP1001] PA(16:0/16:0) [chloroplastMembrane]. 1-acyl-sn-glycerol-3-phosphate acyltransferase (EC 2.3.1.n4), no gene assigned. PMID 15169931.
- [FA0706] 16:0-acp [Hexadecanoyl-[acyl-carrier-protein]] [chloroplast] + [GP1005] LPA(18:1(9Z)/0:0), prokaryotic [chloroplastMembrane] → holo-[acyl-carrier-protein] [chloroplast] + [GP1001] PA(18:1(9Z)/16:0), prokaryotic [chloroplastMembrane]. 1-acyl-sn-glycerol-3-phosphate acyltransferase (EC 2.3.1.n4), no gene assigned. PMID 15169931.

CDP-diacylglycerol synthesis, chloroplast
- Cytidine triphosphate [chloroplast] + H+, proton [chloroplast] + [GP1001] PA(18:1(9Z)/16:0), prokaryotic [chloroplastMembrane] → Diphosphate, Pyrophosphate [chloroplast] + [GP1301] CDP-DG(18:1(9Z)/16:0), prokaryotic [chloroplastMembrane]. CDP-diacylglycerol synthase (EC 2.7.7.41), encoded by ATN13_2G44270 or ATN13_3G55810.

phosphatidylglycerophosphate synthesis, chloroplast
- sn-Glycerol 3-phosphate [chloroplast] + [GP1301] CDP-DG(18:1(9Z)/16:0), prokaryotic [chloroplastMembrane] → Cytidine 5-monophosphate [chloroplast] + H+, proton [chloroplast] + [GP0501] PGP(18:1(9Z)/16:0), prokaryotic [chloroplastMembrane]. phosphatidylglycerol-phosphate synthase (EC 2.7.8.5), encoded by ATN13_2G38240.

sulfolipid synthesis, eukaryotic pathway
- UDP-6-sulfoquinovose [chloroplast] + [GL0201] DG(16:0/18:2(9Z,12Z)), eukaryotic [chloroplastMembrane] → Uridine diphosphate [chloroplast] + H+, proton [chloroplast] + [GL0501] SQDG(16:0/18:2(9Z,12Z)), eukaryotic [chloroplastMembrane]. sulfoquinovosyl transferase (EC 2.4.1.-), encoded by ATN13_5G10220.
- O2, oxygen [chloroplast] + 2 H+, proton [chloroplast] + 2 Reduced ferredoxin [chloroplast] + [GL0501] SQDG(16:0/18:2(9Z,12Z)), eukaryotic [chloroplastMembrane] → 2 H2O, water [chloroplast] + 2 Oxidized ferredoxin [chloroplast] + [GL0501] SQDG(16:0/18:3(9Z,12Z,15Z)), eukaryotic [chloroplastMembrane]. sn-2 acyl-lipid omega-3 desaturase, chloroplastic (EC 1.14.19.35), encoded by ATN13_3G20070 or ATN13_5G14340. PMID 15545277.

lipid remodeling, heat shock stress
- H2O, water [chloroplast] + [GL0501] MGDG(18:2(9Z,12Z)_18:3(9Z,12Z,15Z)) [chloroplastMembrane] → H+, proton [chloroplast] + [FA0101] FA 18:3(9Z,12Z,15Z) [chloroplastMembrane] + [GL0401] MGMG(0:0/18:2(9Z,12Z)) [chloroplast]. heat Inducible Lipase (EC 3.1.1.-), no gene assigned.

Salicylic acid biosynthesis
- 2 H+, proton + Chorismate ⇌ Isochorismate in the chloroplast. chorismate hydroxymutase (EC 5.4.4.2), encoded by At1g18870 or At1g74710.
- Isochorismate [chloroplast] → Isochorismate [cytosol]. Isochorismate transporter, precursor for SA production, no gene assigned.

MetaCyc:trehalose biosynthesis I
- UDP-Glucose + D-Glucose 6-phosphate → Uridine diphosphate + H+, proton + alpha,alpha'-Trehalose 6-phosphate in the chloroplast. UDP-glucose:D-glucose-6-phosphate 1-alpha-D-glucosyltransferase (EC 2.4.1.15), encoded by Potri.001G139500 or Potri.006G175500 or Potri.015G074000 or Potri.010G104500 or Potri.018G097700 or Potri.008G136500 or Potri.012G078500 or Potri.011G070900 or Potri.003G094500 or Potri.004G061500 or Potri.001G383600 or Potri.011G103900 or Potri.004G064600. Evidence and GPR from Uniprot or BRENDA
- H2O, water + alpha,alpha'-Trehalose 6-phosphate → Orthophosphate + 2 H+, proton + alpha,alpha-Trehalose in the chloroplast. trehalose-6-phosphate phosphohydrolase (EC 3.1.3.12), encoded by A0AAN7RLJ0. Imported from aragem model, gpr from Uniprot

MetaCyc:acetyl-CoA biosynthesis from citrate
- Adenosine 5-triphosphate + CoA + Citrate → Adenosine 5-diphosphate + Orthophosphate + [FA0705] CoA 2:0 [Acetyl coenzyme A] + Oxaloacetate in the chloroplast. acetyl-CoA:oxaloacetate C-acetyltransferase [(pro-S)-carboxymethyl-forming, ADP-phosphorylating] (EC 2.3.3.8), no gene assigned. Imported from aragem model, gpr from Uniprot

Ascorbate and aldarate metabolism
- 2 Glutathione + Dehydroascorbate → Ascorbate + Glutathione disulfide in the chloroplast. glutathione:dehydroascorbate oxidoreductase (EC 1.8.5.1), encoded by At5g16710. Imported from aragem model, gpr from Uniprot
- O2, oxygen + 2 Ascorbate → 2 H2O, water + 2 Dehydroascorbate in the chloroplast. L-ascorbate:oxygen oxidoreductase (EC 1.10.3.3), no gene assigned. Imported from aragem model, gpr from Uniprot

MetaCyc:NADH repair (eukaryotes)
- Adenosine 5-triphosphate + (6S)-6beta-Hydroxy-1,4,5,6-tetrahydronicotinamide-adenine dinucleotide → NADH + Adenosine 5-diphosphate + Orthophosphate + 3 H+, proton in the chloroplast. (6S)-6beta-hydroxy-1,4,5,6-tetrahydronicotinamide-adenine dinucleotide hydro-lyase (ATP-hydrolysing, NADH-forming) (EC 4.2.1.93), encoded by At5g19150. Evidence and GPR from Uniprot or BRENDA

MetaCyc:NADPH repair (eukaryotes)
- Adenosine 5-triphosphate + (6S)-6beta-Hydroxy-1,4,5,6-tetrahydronicotinamide-adenine dinucleotide phosphate → NADPH + Adenosine 5-diphosphate + Orthophosphate + H+, proton in the chloroplast. (6S)-6beta-hydroxy-1,4,5,6-tetrahydronicotinamide-adenine-dinucleotide-phosphate hydro-lyase (ATP-hydrolysing; NADPH-forming) (EC 4.2.1.93), encoded by At5g19150. Evidence and GPR from Uniprot or BRENDA

MetaCyc:urea degradation II
- H2O, water + 2 H+, proton + Urea → CO2, carbon dioxide + 2 Ammonia in the chloroplast. urea amidohydrolase (EC 3.5.1.5), encoded by Potri.008G177900. Evidence and GPR from Uniprot or BRENDA